Oscillatoria-nigro-viridis (paromita98/RECONSTRUCTION-OF-GENOME-SCALE-METABOLIC-MODEL): UTP and CTP de novo biosynthesis
Organism: an organism or community that the file does not name
17 reactions and 3 genes.

- ATP + 2'-Deoxy-5-hydroxymethylcytidine-5'-diphosphate ⇌ ADP + 2'-Deoxy-5-hydroxymethylcytidine-5'-triphosphate in the cytosol. ATP:2'-deoxy-5-hydroxymethylcytidine-5'-diphosphate phosphotransferase (EC 2.7.4.6), no gene assigned. KEGG R00139; MetaNetX MNXR106405.
- ATP + UDP ⇌ ADP + UTP in the cytosol. ATP:UDP phosphotransferase (EC 2.7.4.6), no gene assigned. KEGG R00156; MetaNetX MNXR101935.
- NH3 + ATP + UTP → Phosphate + 2 H+ + ADP + CTP in the cytosol. UTP:ammonia ligase(ADP-forming) (EC 6.3.4.2), encoded by NC_019729_1_1265585_1267168. KEGG R00571; MetaNetX MNXR96944.
- ATP + CDP ⇌ ADP + CTP in the cytosol. ATP:CDP phosphotransferase (EC 2.7.4.6), no gene assigned. KEGG R00570; MetaNetX MNXR101936.
- H2O + ATP + L-Glutamine + UTP → Phosphate + 2 H+ + ADP + L-Glutamate + CTP in the cytosol. UTP:L-glutamine amido-ligase (ADP-forming) (EC 6.3.4.2), encoded by NC_019729_1_1265585_1267168. KEGG R00573; MetaNetX MNXR96945.
- H+ + ATP + UMP ⇌ ADP + UDP in the cytosol. ATP:UMP phosphotransferase (EC 2.7.4.22, 2.7.4.14, 2.7.4.5), encoded by NC_019729_1_7419212_7419910. KEGG R00158; MetaNetX MNXR105118.
- ATP + GDP ⇌ ADP + GTP in the cytosol. ATP:GDP phosphotransferase (EC 2.7.4.6), no gene assigned. KEGG R00330; MetaNetX MNXR96119.
- ATP + NDP ⇌ ADP + NTP in the cytosol. ATP:nucleoside-diphosphate phosphotransferase (EC 2.7.4.6), no gene assigned. KEGG R00331; MetaNetX MNXR106478.
- H+ + ATP + CMP → ADP + CDP in the cytosol. ATP:CMP phosphotransferase (EC 2.7.4.14, 2.7.4.25), encoded by NC_019729_1_2600963_2599362 or NC_019729_1_7419212_7419910. KEGG R00512; MetaNetX MNXR97047.
- ATP + IDP ⇌ ADP + ITP in the cytosol. ATP:IDP phosphotransferase (EC 2.7.4.6), no gene assigned. KEGG R00722; MetaNetX MNXR101941.
- ATP + dADP ⇌ ADP + dATP in the cytosol. ATP:dADP phosphotransferase (EC 2.7.4.6), no gene assigned. KEGG R01137; MetaNetX MNXR101940.
- H+ + ATP + dCMP ⇌ ADP + dCDP in the cytosol. ATP:dCMP phosphotransferase (EC 2.7.4.14, 2.7.4.25), encoded by NC_019729_1_2600963_2599362 or NC_019729_1_7419212_7419910. KEGG R01665; MetaNetX MNXR97053.
- ATP + dCDP ⇌ ADP + dCTP in the cytosol. ATP:dCDP phosphotransferase (EC 2.7.4.6), no gene assigned. KEGG R02326; MetaNetX MNXR101939.
- ATP + dGDP ⇌ ADP + dGTP in the cytosol. ATP:dGDP phosphotransferase (EC 2.7.4.6), no gene assigned. KEGG R01857; MetaNetX MNXR96118.
- ATP + dTDP ⇌ ADP + TTP in the cytosol. ATP:dTDP phosphotransferase (EC 2.7.4.6), no gene assigned. KEGG R02093; MetaNetX MNXR101937.
- ATP + dUDP ⇌ ADP + dUTP in the cytosol. ATP:dUDP phosphotransferase (EC 2.7.4.6), no gene assigned. KEGG R02331; MetaNetX MNXR101938.
- ATP + dIDP ⇌ ADP + dITP in the cytosol. ATP:dIDP phosphotransferase (EC 2.7.4.6), no gene assigned. KEGG R03530; MetaNetX MNXR101934.

Genes: NC_019729_1_7419212_7419910, NC_019729_1_2600963_2599362, NC_019729_1_1265585_1267168